AGORA2 Streptococcus agalactiae GB00601: Transport, extracellular (part 3 of 3)
Organism: Streptococcus agalactiae GB00601
474 reactions and 140 genes.

- Norverapamil [cytosol] -> Norverapamil [extracellular space]. beta-glucuronidase reaction product export Norverapamil, no gene assigned.
- N-Hydroxylated Phenacetin Glucuronide [extracellular space] -> N-Hydroxylated Phenacetin Glucuronide [cytosol]. transport of D-Glucuronate N-Hydroxylated Phenacetin Glucuronide, encoded by 1154923.3.1937_58.peg or 1154923.3.1938_58.peg.
- N-Hydroxylated Phenacetin [cytosol] -> N-Hydroxylated Phenacetin [extracellular space]. beta-glucuronidase reaction product export N-Hydroxylated Phenacetin, no gene assigned.
- O2 [extracellular space] -> O2 [cytosol]. O2 transport in via diffusion, no gene assigned.
- O-Desmethylepigalantamine Glucuronide [extracellular space] -> O-Desmethylepigalantamine Glucuronide [cytosol]. transport of D-Glucuronate O-Desmethylepigalantamine Glucuronide, encoded by 1154923.3.1937_58.peg or 1154923.3.1938_58.peg.
- O-Desmethylepigalantamine [cytosol] -> O-Desmethylepigalantamine [extracellular space]. beta-glucuronidase reaction product export O-Desmethylepigalantamine, no gene assigned.
- O-Desmethylgalantamine Glucuronide [extracellular space] -> O-Desmethylgalantamine Glucuronide [cytosol]. transport of D-Glucuronate O-Desmethylgalantamine Glucuronide, encoded by 1154923.3.1937_58.peg or 1154923.3.1938_58.peg.
- O-Desmethylgalantamine [cytosol] -> O-Desmethylgalantamine [extracellular space]. beta-glucuronidase reaction product export O-Desmethylgalantamine, no gene assigned.
- Etravarine Monohydroxylated Glucuronide (M7) [extracellular space] -> Etravarine Monohydroxylated Glucuronide (M7) [cytosol]. transport of D-Glucuronate Etravarine Monohydroxylated Glucuronide (M7), encoded by 1154923.3.1937_58.peg or 1154923.3.1938_58.peg.
- Etravarine Monohydroxylated (M1, M2, M3) [cytosol] -> Etravarine Monohydroxylated (M1, M2, M3) [extracellular space]. beta-glucuronidase reaction product export Etravarine Monohydroxylated (M1  M2  M3), no gene assigned.
- Phenobarbital O-Glucuronide [extracellular space] -> Phenobarbital O-Glucuronide [cytosol]. transport of D-Glucuronate Phenobarbital O-Glucuronide, encoded by 1154923.3.1937_58.peg or 1154923.3.1938_58.peg.
- P-Hydroxyphenobarbital [cytosol] -> P-Hydroxyphenobarbital [extracellular space]. beta-glucuronidase reaction product export P-Hydroxyphenobarbital, no gene assigned.
- H+ [extracellular space] + L-phenylalanine [extracellular space] <-> H+ [cytosol] + L-phenylalanine [cytosol]. L-phenylalanine reversible transport via proton symport, no gene assigned.
- 3-(3-Hydroxyphenyl)Propionate Glucuronide [extracellular space] -> 3-(3-Hydroxyphenyl)Propionate Glucuronide [cytosol]. transport of D-Glucuronate 3-(3-hydroxyphenyl)propionate glucuronide, encoded by 1154923.3.1937_58.peg or 1154923.3.1938_58.peg.
- p-hydroxyphenylpropionic acid [cytosol] -> p-hydroxyphenylpropionic acid [extracellular space]. beta-glucuronidase reaction product export 3-(3-hydroxyphenyl)propionate, no gene assigned.
- Phenacetin Glucuronide [extracellular space] -> Phenacetin Glucuronide [cytosol]. transport of D-Glucuronate Phenacetin Glucuronide, encoded by 1154923.3.1937_58.peg or 1154923.3.1938_58.peg.
- ATP [cytosol] + H2O [cytosol] + phosphate [extracellular space] -> ADP [cytosol] + H+ [cytosol] + 2 phosphate [cytosol]. phosphate transport via ABC system (EC 3.6.3.27), encoded by (SAG0332_RS118135 or SAG0332_RS117340) and (SAG0332_RS117350 or SAG0332_RS117345 or SAG0332_RS118130) and (SAG0332_RS118145 or SAG0332_RS117330) and (SAG0332_RS118140 or SAG0332_RS117335).
- ATP [cytosol] + H2O [cytosol] + (R)-Pantothenate [extracellular space] -> ADP [cytosol] + H+ [cytosol] + phosphate [cytosol] + (R)-Pantothenate [cytosol]. Pantothenate transport via ECF transporter, encoded by 1154923.3.1307.peg.
- Probenecid Acyl Beta-D-Glucuronide [extracellular space] -> Probenecid Acyl Beta-D-Glucuronide [cytosol]. transport of D-Glucuronate Probenecid Acyl Beta-D-Glucuronide, encoded by 1154923.3.1937_58.peg or 1154923.3.1938_58.peg.
- Probenecid [cytosol] -> Probenecid [extracellular space]. beta-glucuronidase reaction product export Probenecid, no gene assigned.
- Prontosil Glucuronide [extracellular space] -> Prontosil Glucuronide [cytosol]. transport of D-Glucuronate Prontosil Glucuronide, encoded by 1154923.3.1937_58.peg or 1154923.3.1938_58.peg.
- Prontosil [cytosol] -> Prontosil [extracellular space]. beta-glucuronidase reaction product export Prontosil, no gene assigned.
- Propranolol Glucuronide [extracellular space] -> Propranolol Glucuronide [cytosol]. transport of D-Glucuronate Propranolol Glucuronide, encoded by 1154923.3.1937_58.peg or 1154923.3.1938_58.peg.
- Propranolol [cytosol] -> Propranolol [extracellular space]. beta-glucuronidase reaction product export Propranolol, no gene assigned.
- ATP [cytosol] + H2O [cytosol] + L-proline [extracellular space] -> ADP [cytosol] + H+ [cytosol] + phosphate [cytosol] + L-proline [cytosol]. L-proline transport via ABC system, encoded by SAG0332_RS115190 or SAG0332_RS0110520.
- Paroxetine Mii Glucuronide [extracellular space] -> Paroxetine Mii Glucuronide [cytosol]. transport of D-Glucuronate Paroxetine Mii Glucuronide, encoded by 1154923.3.1937_58.peg or 1154923.3.1938_58.peg.
- Paroxetine Mii [cytosol] -> Paroxetine Mii [extracellular space]. beta-glucuronidase reaction product export Paroxetine Mii, no gene assigned.
- Paroxetine Mi Glucuronide [extracellular space] -> Paroxetine Mi Glucuronide [cytosol]. transport of D-Glucuronate Paroxetine Mi Glucuronide, encoded by 1154923.3.1937_58.peg or 1154923.3.1938_58.peg.
- Paroxetine Mi [cytosol] -> Paroxetine Mi [extracellular space]. beta-glucuronidase reaction product export Paroxetine Mi, no gene assigned.
- ATP [cytosol] + H2O [cytosol] + Putrescine [extracellular space] -> ADP [cytosol] + H+ [cytosol] + phosphate [cytosol] + Putrescine [cytosol]. Putrescine-ABC transport (EC 3.6.3.31), encoded by SAG0332_RS114345 and SAG0332_RS114355 and SAG0332_RS114350 and unknown gene and SAG0332_RS114340 and unknown genes.
- pitavastatin-glucuronide [extracellular space] -> pitavastatin-glucuronide [cytosol]. transport of D-Glucuronate pitavastatin-glucuronide, encoded by 1154923.3.1937_58.peg or 1154923.3.1938_58.peg.
- pitavastatin [cytosol] -> pitavastatin [extracellular space]. beta-glucuronidase reaction product export pitavastatin, no gene assigned.
- pravastatin glucuronide [extracellular space] -> pravastatin glucuronide [cytosol]. transport of D-Glucuronate pravastatin glucuronide, encoded by 1154923.3.1937_58.peg or 1154923.3.1938_58.peg.
- pravastatin [cytosol] -> pravastatin [extracellular space]. beta-glucuronidase reaction product export pravastatin, no gene assigned.
- ATP [cytosol] + H2O [cytosol] + Ubiquinone-8 [extracellular space] -> ADP [cytosol] + H+ [cytosol] + phosphate [cytosol] + Ubiquinone-8 [cytosol]. Ubiquinone-8 uptake via ABC transporter, no gene assigned.
- Lactam N-Glucuronide Of R406 [extracellular space] -> Lactam N-Glucuronide Of R406 [cytosol]. transport of D-Glucuronate Lactam N-Glucuronide Of R406, encoded by 1154923.3.1937_58.peg or 1154923.3.1938_58.peg.
- R406 [cytosol] -> R406 [extracellular space]. beta-glucuronidase reaction product export R406, no gene assigned.
- Glucuronide R529 [extracellular space] -> Glucuronide R529 [cytosol]. transport of D-Glucuronate Glucuronide R529, encoded by 1154923.3.1937_58.peg or 1154923.3.1938_58.peg.
- R529 [cytosol] -> R529 [extracellular space]. beta-glucuronidase reaction product export R529, no gene assigned.
- regorafenib-N-ß-glucuronide [extracellular space] -> regorafenib-N-ß-glucuronide [cytosol]. Transport of regorafenib-glucuronide, encoded by 1154923.3.1937_58.peg or 1154923.3.1938_58.peg.
- Regorafenib [cytosol] -> Regorafenib [extracellular space]. beta-glucuronidase reaction product export regorafenib, no gene assigned.
- Repaglinide Acyl-Beta-D-Glucuronide [extracellular space] -> Repaglinide Acyl-Beta-D-Glucuronide [cytosol]. transport of D-Glucuronate Repaglinide Acyl-Beta-D-Glucuronide, encoded by 1154923.3.1937_58.peg or 1154923.3.1938_58.peg.
- Repaglinide [cytosol] -> Repaglinide [extracellular space]. beta-glucuronidase reaction product export Repaglinide, no gene assigned.
- H+ [extracellular space] + Riboflavin [extracellular space] <-> H+ [cytosol] + Riboflavin [cytosol]. riboflavin transport in via proton symport reversible, encoded by SAG0332_RS118935.
- ATP [cytosol] + H2O [cytosol] + Riboflavin [extracellular space] -> ADP [cytosol] + H+ [cytosol] + phosphate [cytosol] + Riboflavin [cytosol]. Riboflavin Transport (ATP Dependent), encoded by 1154923.3.331.peg.
- SKF 104557 Carbamyl Glucuronide [extracellular space] -> SKF 104557 Carbamyl Glucuronide [cytosol]. transport of D-Glucuronate SKF 104557 Carbamyl Glucuronide, encoded by 1154923.3.1937_58.peg or 1154923.3.1938_58.peg.
- SKF 104557 (N-Despropyl Ropinirole) [cytosol] -> SKF 104557 (N-Despropyl Ropinirole) [extracellular space]. beta-glucuronidase reaction product export SKF 104557  (N-Despropyl Ropinirole), no gene assigned.
- SKF 96990 Glucuronide [extracellular space] -> SKF 96990 Glucuronide [cytosol]. transport of D-Glucuronate SKF 96990 Glucuronide, encoded by 1154923.3.1937_58.peg or 1154923.3.1938_58.peg.
- SKF 96990 [cytosol] -> SKF 96990 [extracellular space]. beta-glucuronidase reaction product export SKF 96990, no gene assigned.
- SKF 89124 Glucuronide [extracellular space] -> SKF 89124 Glucuronide [cytosol]. transport of D-Glucuronate SKF 89124 Glucuronide, encoded by 1154923.3.1937_58.peg or 1154923.3.1938_58.peg.
- Hydroxy Ropinirole [cytosol] -> Hydroxy Ropinirole [extracellular space]. beta-glucuronidase reaction product export Hydroxy Ropinirole, no gene assigned.
- rosuvastatin-glucuronide [extracellular space] -> rosuvastatin-glucuronide [cytosol]. transport of D-Glucuronate rosuvastatin-glucuronide, encoded by 1154923.3.1937_58.peg or 1154923.3.1938_58.peg.
- rosuvastatin [cytosol] -> rosuvastatin [extracellular space]. beta-glucuronidase reaction product export rosuvastatin, no gene assigned.
- R-6-Hydroxywarfarin Glucuronate [extracellular space] -> R-6-Hydroxywarfarin Glucuronate [cytosol]. transport of D-Glucuronate R-6-Hydroxywarfarin Glucuronate, encoded by 1154923.3.1937_58.peg or 1154923.3.1938_58.peg.
- R-6-Hydroxywarfarin [cytosol] -> R-6-Hydroxywarfarin [extracellular space]. beta-glucuronidase reaction product export R-6-Hydroxywarfarin, no gene assigned.
- R-7-Hydroxy Warfarin Glucuronate [extracellular space] -> R-7-Hydroxy Warfarin Glucuronate [cytosol]. transport of D-Glucuronate R-7-Hydroxy Warfarin Glucuronate, encoded by 1154923.3.1937_58.peg or 1154923.3.1938_58.peg.
- R-7-Hydroxywarfarin [cytosol] -> R-7-Hydroxywarfarin [extracellular space]. beta-glucuronidase reaction product export R-7-Hydroxywarfarin, no gene assigned.
- R-8-Hydroxywarfarin Glucuronate [extracellular space] -> R-8-Hydroxywarfarin Glucuronate [cytosol]. transport of D-Glucuronate R-8-Hydroxywarfarin Glucuronate, encoded by 1154923.3.1937_58.peg or 1154923.3.1938_58.peg.
- R-8-Hydroxywarfarin [cytosol] -> R-8-Hydroxywarfarin [extracellular space]. beta-glucuronidase reaction product export R-8-Hydroxywarfarin, no gene assigned.
- Phosphoenolpyruvate [cytosol] + Salicin [extracellular space] -> Pyruvate [cytosol] + Salicin 6-phosphate [cytosol]. salicin transport via PEP:Pyr PTS, encoded by SAG0332_RS111665 and (SAG0332_RS113580 or SAG0332_RS111520) and (SAG0332_RS111520 or SAG0332_RS113580) and unknown gene and (SAG0332_RS113580 or SAG0332_RS111520).
- Phosphoenolpyruvate [cytosol] + D-glucitol [extracellular space] -> Pyruvate [cytosol] + D-Sorbitol 6-phosphate [cytosol]. D sorbitol transport via PEPPyr PTS, encoded by unknown genes and SAG0332_RS111665.
- Sb-611855 (Intermediate Of M3) [cytosol] -> Sb-611855 (Intermediate Of M3) [extracellular space]. beta-glucuronidase reaction product export Sb-611855 (Intermediate Of M3), no gene assigned.
- Sb_Y (Intermediate Of M4) [cytosol] -> Sb_Y (Intermediate Of M4) [extracellular space]. beta-glucuronidase reaction product export Sb_Y (Intermediate Of M4), no gene assigned.
- SCH 488128 [extracellular space] -> SCH 488128 [cytosol]. transport of D-Glucuronate SCH 488128, encoded by 1154923.3.1937_58.peg or 1154923.3.1938_58.peg.
- SCH 57871 Glucuronide [extracellular space] -> SCH 57871 Glucuronide [cytosol]. transport of D-Glucuronate SCH 57871 Glucuronide, encoded by 1154923.3.1937_58.peg or 1154923.3.1938_58.peg.
- SCH 57871 [cytosol] -> SCH 57871 [extracellular space]. beta-glucuronidase reaction product export SCH 57871, no gene assigned.
- H+ [extracellular space] + L-serine [extracellular space] <-> H+ [cytosol] + L-serine [cytosol]. L-serine reversible transport via proton symport, no gene assigned.
- Nw 1689 Acyl Glucuronide [extracellular space] -> Nw 1689 Acyl Glucuronide [cytosol]. transport of D-Glucuronate Nw 1689 Acyl Glucuronide, encoded by 1154923.3.1937_58.peg or 1154923.3.1938_58.peg.
- Nw 1689 (N-Dealkylated Safinamide) [cytosol] -> Nw 1689 (N-Dealkylated Safinamide) [extracellular space]. beta-glucuronidase reaction product export Nw 1689 (N-Dealkylated Safinamide), no gene assigned.
- Sulfathiazole Glucuronide [extracellular space] -> Sulfathiazole Glucuronide [cytosol]. transport of D-Glucuronate Sulfathiazole Glucuronide, encoded by 1154923.3.1937_58.peg or 1154923.3.1938_58.peg.
- Sulfathiazole [cytosol] -> Sulfathiazole [extracellular space]. beta-glucuronidase reaction product export Sulfathiazole, no gene assigned.
- simvastatin-acyl-glucuronide [extracellular space] -> simvastatin-acyl-glucuronide [cytosol]. transport of D-Glucuronate simvastatin-acyl-glucuronide, encoded by 1154923.3.1937_58.peg or 1154923.3.1938_58.peg.
- 2-Sulfamoylacetylphenol Glucuronide [extracellular space] -> 2-Sulfamoylacetylphenol Glucuronide [cytosol]. transport of D-Glucuronate 2-Sulfamoylacetylphenol Glucuronide, encoded by 1154923.3.1937_58.peg or 1154923.3.1938_58.peg.
- 2-Sulfamoylacetylphenol [cytosol] -> 2-Sulfamoylacetylphenol [extracellular space]. beta-glucuronidase reaction product export 2-Sulfamoylacetylphenol, no gene assigned.
- simvastatin dihydroxy acid form [cytosol] -> simvastatin dihydroxy acid form [extracellular space]. beta-glucuronidase reaction product export simvastatin dihydroxy acid form, no gene assigned.
- SN38 glucuronide [extracellular space] -> SN38 glucuronide [cytosol]. transport of D-Glucuronate SN38 glucuronide, encoded by 1154923.3.1937_58.peg or 1154923.3.1938_58.peg.
- SN-38 [cytosol] -> SN-38 [extracellular space]. beta-glucuronidase reaction product export SN-38 (active metabolite of irinotecan), no gene assigned.
- H+ [extracellular space] + sulfate [extracellular space] <-> H+ [cytosol] + sulfate [cytosol]. sulfate transport in via proton symport, no gene assigned.
- ATP [cytosol] + H2O [cytosol] + Spermidine [extracellular space] -> ADP [cytosol] + H+ [cytosol] + phosphate [cytosol] + Spermidine [cytosol]. spermidine transport via ABC system (EC 3.6.3.31), encoded by unknown genes and SAG0332_RS114340 and SAG0332_RS114350 and SAG0332_RS114355 and SAG0332_RS114345.
- Sulfinpyrazone Glucuronide [extracellular space] -> Sulfinpyrazone Glucuronide [cytosol]. transport of D-Glucuronate Sulfinpyrazone Glucuronide, encoded by 1154923.3.1937_58.peg or 1154923.3.1938_58.peg.
- Sulfinpyrazone Sulfone Glucuronide [extracellular space] -> Sulfinpyrazone Sulfone Glucuronide [cytosol]. transport of D-Glucuronate Sulfinpyrazone Sulfone Glucuronide, encoded by 1154923.3.1937_58.peg or 1154923.3.1938_58.peg.
- Sulfinpyrazone Sulfone [cytosol] -> Sulfinpyrazone Sulfone [extracellular space]. beta-glucuronidase reaction product export Sulfinpyrazone Sulfone, no gene assigned.
- Sulfinpyrazone [cytosol] -> Sulfinpyrazone [extracellular space]. beta-glucuronidase reaction product export Sulfinpyrazone, no gene assigned.
- Sitagliptin M3 (Ether Glucuronide Conjugate Of A Hydroxylated Derivative) [extracellular space] -> Sitagliptin M3 (Ether Glucuronide Conjugate Of A Hydroxylated Derivative) [cytosol]. transport of D-Glucuronate Sitagliptin M3 (Ether Glucuronide Conjugate Of A Hydroxylated Derivative), encoded by 1154923.3.1937_58.peg or 1154923.3.1938_58.peg.
- Sitagliptin M4 (N-Carbomyl Glucuronide Conjugate) [extracellular space] -> Sitagliptin M4 (N-Carbomyl Glucuronide Conjugate) [cytosol]. transport of D-Glucuronate Sitagliptin M4 (N-Carbomyl Glucuronide Conjugate), encoded by 1154923.3.1937_58.peg or 1154923.3.1938_58.peg.
- Sitagliptin [cytosol] -> Sitagliptin [extracellular space]. beta-glucuronidase reaction product export Sitagliptin, no gene assigned.
- Succinate [cytosol] <-> Succinate [extracellular space]. Succinate transport via diffusion, no gene assigned.
- Phosphoenolpyruvate [cytosol] + Sucrose [extracellular space] -> Pyruvate [cytosol] + Sucrose 6-phosphate [cytosol]. sucrose transport via PEP:Pyr PTS (EC 2.7.1.69), encoded by unknown gene and SAG0332_RS113040 and SAG0332_RS111665 and SAG0332_RS113040.
- S-4-Hydroxywarfarin Glucuronate [extracellular space] -> S-4-Hydroxywarfarin Glucuronate [cytosol]. transport of D-Glucuronate S-4-Hydroxywarfarin Glucuronate, encoded by 1154923.3.1937_58.peg or 1154923.3.1938_58.peg.
- S-4-Hydroxywarfarin [cytosol] -> S-4-Hydroxywarfarin [extracellular space]. beta-glucuronidase reaction product export S-4-Hydroxywarfarin, no gene assigned.
- S-6-Hydroxywarfarin Glucuronate [extracellular space] -> S-6-Hydroxywarfarin Glucuronate [cytosol]. transport of D-Glucuronate S-6-Hydroxywarfarin Glucuronate, encoded by 1154923.3.1937_58.peg or 1154923.3.1938_58.peg.
- S-6-Hydroxywarfarin [cytosol] -> S-6-Hydroxywarfarin [extracellular space]. beta-glucuronidase reaction product export S-6-Hydroxywarfarin, no gene assigned.
- N-(2-Methyl-3-Chlorophenyl)-Anthranilic Acid [extracellular space] -> N-(2-Methyl-3-Chlorophenyl)-Anthranilic Acid [cytosol]. transport of D-Glucuronate N-(2-Methyl-3-Chlorophenyl)-Anthranilic Acid, encoded by 1154923.3.1937_58.peg or 1154923.3.1938_58.peg.
- Troglitazone Glucuronide [extracellular space] -> Troglitazone Glucuronide [cytosol]. transport of D-Glucuronate Troglitazone Glucuronide, encoded by 1154923.3.1937_58.peg or 1154923.3.1938_58.peg.
- Troglitazone [cytosol] -> Troglitazone [extracellular space]. beta-glucuronidase reaction product export Troglitazone, no gene assigned.
- ATP [cytosol] + H2O [cytosol] + Thiamin [extracellular space] -> ADP [cytosol] + H+ [cytosol] + phosphate [cytosol] + Thiamin [cytosol]. thiamine transport via ABC system, encoded by 1154923.3.1817.peg.
- H+ [extracellular space] + L-threonine [extracellular space] <-> H+ [cytosol] + L-threonine [cytosol]. L-threonine reversible transport via proton symport, no gene assigned.
- thiomethyl-sulphoxide-conjugate-acetaminophen [cytosol] -> thiomethyl-sulphoxide-conjugate-acetaminophen [extracellular space]. beta-glucuronidase reaction product export thiomethyl-sulphoxide-conjugate-acetaminophen, no gene assigned.
- Tolfenamic Acid 1A [cytosol] -> Tolfenamic Acid 1A [extracellular space]. beta-glucuronidase reaction product export Tolfenamic Acid 1A, no gene assigned.
- Tolfenamic Acid 1B [cytosol] -> Tolfenamic Acid 1B [extracellular space]. beta-glucuronidase reaction product export Tolfenamic Acid 1B, no gene assigned.
- Tolfenamic Acid 1X [cytosol] -> Tolfenamic Acid 1X [extracellular space]. beta-glucuronidase reaction product export Tolfenamic Acid 1X, no gene assigned.
- Tolfenamic Acid 2A [cytosol] -> Tolfenamic Acid 2A [extracellular space]. beta-glucuronidase reaction product export Tolfenamic Acid 2A, no gene assigned.
- Tolfenamic Acid 2 [cytosol] -> Tolfenamic Acid 2 [extracellular space]. beta-glucuronidase reaction product export Tolfenamic Acid 2, no gene assigned.
- Tolfenamic Acid 3 [cytosol] -> Tolfenamic Acid 3 [extracellular space]. beta-glucuronidase reaction product export Tolfenamic Acid 3, no gene assigned.
- Tolfenamic Acid 4 [cytosol] -> Tolfenamic Acid 4 [extracellular space]. beta-glucuronidase reaction product export Tolfenamic Acid 4, no gene assigned.
- N-(2-Hydroxymethyl-3-Chlorophenyl)-Anthranilic Acid [extracellular space] -> N-(2-Hydroxymethyl-3-Chlorophenyl)-Anthranilic Acid [cytosol]. transport of D-Glucuronate N-(2-Hydroxymethyl-3-Chlorophenyl)-Anthranilic Acid, encoded by 1154923.3.1937_58.peg or 1154923.3.1938_58.peg.
- N-(2-Hydroxymethyl-3-Chloro-4-Hydroxyphenyl)-Anthranilic Acid [extracellular space] -> N-(2-Hydroxymethyl-3-Chloro-4-Hydroxyphenyl)-Anthranilic Acid [cytosol]. transport of D-Glucuronate N-(2-Hydroxymethyl-3-Chloro-4-Hydroxyphenyl)-Anthranilic Acid, encoded by 1154923.3.1937_58.peg or 1154923.3.1938_58.peg.
- N-(2-Formyl-3-Chlorophenyl) Anthranilic Acid [extracellular space] -> N-(2-Formyl-3-Chlorophenyl) Anthranilic Acid [cytosol]. transport of D-Glucuronate N-(2-Formyl-3-Chlorophenyl) Anthranilic Acid, encoded by 1154923.3.1937_58.peg or 1154923.3.1938_58.peg.
- Tolfenamic Acid M4A [extracellular space] -> Tolfenamic Acid M4A [cytosol]. transport of D-Glucuronate Tolfenamic Acid M4A, encoded by 1154923.3.1937_58.peg or 1154923.3.1938_58.peg.
- N-(2-Methyl-3- Chloro-4-Hydroxyphenyl)-Anthranilic Acid [extracellular space] -> N-(2-Methyl-3- Chloro-4-Hydroxyphenyl)-Anthranilic Acid [cytosol]. transport of D-Glucuronate N-(2-Methyl-3- Chloro-4-Hydroxyphenyl)-Anthranilic Acid, encoded by 1154923.3.1937_58.peg or 1154923.3.1938_58.peg.
- Tolfenamic Acid M5A [extracellular space] -> Tolfenamic Acid M5A [cytosol]. transport of D-Glucuronate Tolfenamic Acid M5A, encoded by 1154923.3.1937_58.peg or 1154923.3.1938_58.peg.
- Tolfenamic Acid M5B [extracellular space] -> Tolfenamic Acid M5B [cytosol]. transport of D-Glucuronate Tolfenamic Acid M5B, encoded by 1154923.3.1937_58.peg or 1154923.3.1938_58.peg.
- N-(2-Carboxy-3-Chlorophenyl)-Anthranilic Acid [extracellular space] -> N-(2-Carboxy-3-Chlorophenyl)-Anthranilic Acid [cytosol]. transport of D-Glucuronate N-(2-Carboxy-3-Chlorophenyl)-Anthranilic Acid, encoded by 1154923.3.1937_58.peg or 1154923.3.1938_58.peg.
- N-(2-Methyl-3-Chloro-4-Metoxyphenyl)-Anthranilic Acid [extracellular space] -> N-(2-Methyl-3-Chloro-4-Metoxyphenyl)-Anthranilic Acid [cytosol]. transport of D-Glucuronate N-(2-Methyl-3-Chloro-4-Metoxyphenyl)-Anthranilic Acid, encoded by 1154923.3.1937_58.peg or 1154923.3.1938_58.peg.
- Tolfenamic Acid [cytosol] -> Tolfenamic Acid [extracellular space]. beta-glucuronidase reaction product export Tolfenamic Acid, no gene assigned.
- Telmisartan Glucuronide [extracellular space] -> Telmisartan Glucuronide [cytosol]. transport of D-Glucuronate Telmisartan Glucuronide, encoded by 1154923.3.1937_58.peg or 1154923.3.1938_58.peg.
- Telmisartan [cytosol] -> Telmisartan [extracellular space]. beta-glucuronidase reaction product export Telmisartan, no gene assigned.
- thiomethyl-conjugate-acetaminophen [cytosol] -> thiomethyl-conjugate-acetaminophen [extracellular space]. beta-glucuronidase reaction product export thiomethyl-conjugate-acetaminophen, no gene assigned.
- Tolcapone N-Acetyl Amino Glucuronide [extracellular space] -> Tolcapone N-Acetyl Amino Glucuronide [cytosol]. transport of D-Glucuronate Tolcapone N-Acetyl Amino Glucuronide, encoded by 1154923.3.1937_58.peg or 1154923.3.1938_58.peg.
- Tolcapone N-Acetyl Amino Metabolite [cytosol] -> Tolcapone N-Acetyl Amino Metabolite [extracellular space]. beta-glucuronidase reaction product export Tolcapone N-Acetyl Amino Metabolite, no gene assigned.
- Tolcapone Amine Glucuronide [extracellular space] -> Tolcapone Amine Glucuronide [cytosol]. transport of D-Glucuronate Tolcapone Amine Glucuronide, encoded by 1154923.3.1937_58.peg or 1154923.3.1938_58.peg.
- Tolcapone Amine Derivative [cytosol] -> Tolcapone Amine Derivative [extracellular space]. beta-glucuronidase reaction product export Tolcapone Amine Derivative, no gene assigned.
- Tolcapone 3-Beta-D-Glucuronide [extracellular space] -> Tolcapone 3-Beta-D-Glucuronide [cytosol]. transport of D-Glucuronate Tolcapone 3-Beta-D-Glucuronide, encoded by 1154923.3.1937_58.peg or 1154923.3.1938_58.peg.
- Tolcapone [cytosol] -> Tolcapone [extracellular space]. beta-glucuronidase reaction product export Tolcapone?è, no gene assigned.
- Tempol Hydroxylamine [cytosol] -> Tempol Hydroxylamine [extracellular space]. beta-glucuronidase reaction product export Tempol Hydroxylamine, no gene assigned.
- Tempol 1-O-Glucuronide And 4-O-Glucoside [extracellular space] -> Tempol 1-O-Glucuronide And 4-O-Glucoside [cytosol]. transport of D-Glucuronate Tempol 1-O-Glucuronide And 4-O-Glucoside, encoded by 1154923.3.1937_58.peg or 1154923.3.1938_58.peg.
- Tempol 4-O-Glucuronide [extracellular space] -> Tempol 4-O-Glucuronide [cytosol]. transport of D-Glucuronate Tempol 4-O-Glucuronide, encoded by 1154923.3.1937_58.peg or 1154923.3.1938_58.peg.
- Tempol 4-O-Glucoside [cytosol] -> Tempol 4-O-Glucoside [extracellular space]. beta-glucuronidase reaction product export Tempol 4-O-Glucoside, no gene assigned.
- Phosphoenolpyruvate [cytosol] + Trehalose [extracellular space] -> Pyruvate [cytosol] + alpha,alpha-Trehalose 6-phosphate [cytosol]. trehalose transport via PEP:Pyr PTS (EC 2.7.1.69), encoded by SAG0332_RS119915 and SAG0332_RS111665 and SAG0332_RS119915 and unknown gene.
- H+ [extracellular space] + L-tryptophan [extracellular space] <-> H+ [cytosol] + L-tryptophan [cytosol]. L-tryptophan reversible transport via proton symport, no gene assigned.
- thiomethyl-sulphoxide-acetaminophen-glucuronide [extracellular space] -> thiomethyl-sulphoxide-acetaminophen-glucuronide [cytosol]. transport of D-Glucuronate thiomethyl-sulphoxide-acetaminophen-glucuronide, encoded by 1154923.3.1937_58.peg or 1154923.3.1938_58.peg.
- H+ [extracellular space] + uracil [extracellular space] -> H+ [cytosol] + uracil [cytosol]. uracil transport in via proton symport, encoded by SAG0332_RS115705.
- ATP [cytosol] + H2O [cytosol] + L-valine [extracellular space] -> ADP [cytosol] + H+ [cytosol] + phosphate [cytosol] + L-valine [cytosol]. L-valine transport via ABC system, encoded by 1154923.3.1628_22.peg or 1154923.3.1629_23.peg or 1154923.3.1630_26.peg or 1154923.3.1631_25.peg or 1154923.3.1632_24.peg.
- L-valine [extracellular space] <-> L-valine [cytosol]. L-Valine Transport via Diffusion (Extracellular to Cytosol), encoded by 1154923.3.408_29.peg.
- H+ [extracellular space] + L-valine [extracellular space] -> H+ [cytosol] + L-valine [cytosol]. L valine transport in via proton symport, encoded by SAG0332_RS112785 or SAG0332_RS112420.
- Sodium [extracellular space] + L-valine [extracellular space] -> Sodium [cytosol] + L-valine [cytosol]. L-Valine Transport in via Sodium Symport, encoded by 1154923.3.1577_27.peg.
- H+ [extracellular space] + Xanthine [extracellular space] -> H+ [cytosol] + Xanthine [cytosol]. xanthine transport in via proton symport, encoded by 1154923.3.1291.peg.
- 16-Glucuronide-estriol [extracellular space] -> 16-Glucuronide-estriol [cytosol]. Transport of estriol-16-glucuronide, encoded by 1154923.3.1937_58.peg or 1154923.3.1938_58.peg.
- Chloride [extracellular space] <-> Chloride [cytosol]. Major Facilitator(MFS) TCDB:2.A.1.14.6, encoded by SAG0332_RS116950 or SAG0332_RS115525.
- 7-Aminoclonazepam [extracellular space] <-> 7-Aminoclonazepam [cytosol]. 7-Aminoclonazepam transport, reversible, hypothetical reaction, no gene assigned.
- 7-Amino Nitrozepam [extracellular space] <-> 7-Amino Nitrozepam [cytosol]. 7-Amino Nitrozepam transport, reversible, hypothetical reaction, no gene assigned.
- Clonazepam [extracellular space] <-> Clonazepam [cytosol]. Clonazepam transport, reversible, hypothetical reaction, no gene assigned.
- 1,4-Dihydroxy-2-naphthoate [extracellular space] <-> 1,4-Dihydroxy-2-naphthoate [cytosol]. Transport of 1,4-Dihydroxy-2-naphthoate, hypothetical reaction, no gene assigned.
- Nitrosochloramphenicol [extracellular space] <-> Nitrosochloramphenicol [cytosol]. Nitrosochloramphenicol transport, reversible, hypothetical reaction, no gene assigned.
- Nitrazepam, Benzalin, Neozepam [extracellular space] <-> Nitrazepam, Benzalin, Neozepam [cytosol]. Nitrazepam transport, reversible, hypothetical reaction, no gene assigned.
- Cadmium [cytosol] + H+ [extracellular space] + potassium [extracellular space] <-> Cadmium [extracellular space] + H+ [cytosol] + potassium [cytosol]. cadmium transport out via antiport, reversible, encoded by SAG0332_RS116305.
- potassium [extracellular space] <-> potassium [cytosol]. potassium transport via uniport reversible (facilitated diffusion), no gene assigned.
- H+ [extracellular space] + potassium [cytosol] -> H+ [cytosol] + potassium [extracellular space]. potassium proton antiporter irreversible, encoded by (SAG0332_RS112755 or SAG0332_RS112570) or (SAG0332_RS112760 or SAG0332_RS112565).
- H+ [extracellular space] + potassium [extracellular space] + Zinc [cytosol] <-> H+ [cytosol] + potassium [cytosol] + Zinc [extracellular space]. Zinc transport out via antiport, encoded by SAG0332_RS116305.
- ATP [cytosol] + H2O [cytosol] + Zinc [extracellular space] -> ADP [cytosol] + H+ [cytosol] + phosphate [cytosol] + Zinc [cytosol]. zinc transport via ABC system (EC 3.6.3.5), encoded by unknown gene and SAG0332_RS120085 and SAG0332_RS120090.
- Chloramphenicol [cytosol] -> Chloramphenicol [extracellular space]. beta-glucuronidase reaction product export Chloramphenicol, no gene assigned.
- Chloramphenicol [extracellular space] <-> Chloramphenicol [cytosol]. Chloramphenicol transport, reversible, hypothetical reaction, no gene assigned.
- ATP [cytosol] + Cu2+ [extracellular space] + H2O [cytosol] -> ADP [cytosol] + Cu2+ [cytosol] + H+ [cytosol] + phosphate [cytosol]. Copper transport via ABC system (EC 3.6.3.4), encoded by SAG0332_RS119465.
- ATP [cytosol] + Cu2+ [cytosol] + H2O [cytosol] -> ADP [cytosol] + Cu2+ [extracellular space] + H+ [cytosol] + phosphate [cytosol]. Copper export via ATPase (EC 3.6.3, 3.6.3.4), encoded by SAG0332_RS119465.
- Hesperetin 3-O-Glucuronide (Aglycone Of Hesperidin) [extracellular space] -> Hesperetin 3-O-Glucuronide (Aglycone Of Hesperidin) [cytosol]. transport of D-Glucuronate Hesperetin 3-O-Glucuronide (Aglycone Of Hesperidin), encoded by 1154923.3.1937_58.peg or 1154923.3.1938_58.peg.
- Hesperetin 3-O-Glucuronide (Aglycone Of Hesperidin) [cytosol] -> Hesperetin 3-O-Glucuronide (Aglycone Of Hesperidin) [extracellular space]. beta-glucuronidase reaction product export Hesperetin 3-O-Glucuronide (Aglycone Of Hesperidin), no gene assigned.
- Hesperetin 7-O-Glucuronide (Aglycone Of Hesperidin) [extracellular space] -> Hesperetin 7-O-Glucuronide (Aglycone Of Hesperidin) [cytosol]. transport of D-Glucuronate Hesperetin 7-O-Glucuronide (Aglycone Of Hesperidin), encoded by 1154923.3.1937_58.peg or 1154923.3.1938_58.peg.
- Hesperetin 7-O-Glucuronide (Aglycone Of Hesperidin) [cytosol] -> Hesperetin 7-O-Glucuronide (Aglycone Of Hesperidin) [extracellular space]. beta-glucuronidase reaction product export Hesperetin 7-O-Glucuronide (Aglycone Of Hesperidin), no gene assigned.
- ATP [cytosol] + H2O [cytosol] + magnesium [extracellular space] -> ADP [cytosol] + H+ [cytosol] + magnesium [cytosol] + phosphate [cytosol]. magnesium transport via ABC system (EC 3.6.3.2), no gene assigned.
- magnesium [cytosol] <-> magnesium [extracellular space]. magnesium transport in/out via permease (no H+), encoded by (QOR44_RS04195 or WP_000812121.1) or (SAG0332_RS111915 or SAG0332_RS116500 or SAG0332_RS113140).
- ATP [cytosol] + H2O [cytosol] + D-ribose [cytosol] -> ADP [cytosol] + H+ [cytosol] + phosphate [cytosol] + D-ribose [extracellular space]. D-ribose transport out via ABC system, encoded by SAG0332_RS113920 and SAG0332_RS113930 and SAG0332_RS113925 and SAG0332_RS113915.
- ATP [cytosol] + H2O [cytosol] + D-ribose [extracellular space] -> ADP [cytosol] + H+ [cytosol] + phosphate [cytosol] + D-ribose [cytosol]. D-ribose transport via ABC system (EC 3.6.3.17), encoded by SAG0332_RS113930 and SAG0332_RS113920 and SAG0332_RS113925 and SAG0332_RS113915.
- N-(2-Methyl-3-Chloro-5-Hydroxyphenyl)-Anthranilic Acid [extracellular space] -> N-(2-Methyl-3-Chloro-5-Hydroxyphenyl)-Anthranilic Acid [cytosol]. transport of D-Glucuronate N-(2-Methyl-3-Chloro-5-Hydroxyphenyl)-Anthranilic Acid, encoded by 1154923.3.1937_58.peg or 1154923.3.1938_58.peg.
- N-(2-Methyl-3-Chloro-5-Hydroxyphenyl)-Anthranilic Acid [cytosol] -> N-(2-Methyl-3-Chloro-5-Hydroxyphenyl)-Anthranilic Acid [extracellular space]. beta-glucuronidase reaction product export N-(2-Methyl-3-Chloro-5-Hydroxyphenyl)-Anthranilic Acid, no gene assigned.